Path2Models BMID000000140763: Styrene degradation
Organism: Salinispora arenicola (strain CNS-205)
6 reactions and 8 genes.
The model assigns no subsystems; reactions are grouped by the KEGG pathway of their KEGG reaction, so a group may be only a fragment of its pathway. Arrows are two-way because the pipeline did not curate directions.

reaction | equation | compartment | EC | gene rule | PMID
Homogentisate:oxygen 1,2-oxidoreductase (decyclizing) | H(+) + 4-maleylacetoacetate <=> homogentisate + dioxygen | intracellular | 1.13.11.5 | Sare_4688 or MetaCyc_GH66_4744_MONOMER | -
4-fumarylacetoacetate fumarylhydrolase | H2O + 4-fumarylacetoacetate(2-) <=> H(+) + acetoacetate + fumarate(2-) | intracellular | 3.7.1.2 | Sare_4686 or MetaCyc_GH66_4742_MONOMER | -
2-phenylacetamide amidohydrolase | H(+) + H2O + 2-phenylacetamide <=> H(+) + NH4(+) + phenylacetate | intracellular | 3.5.1.4 | Sare_0864 or Sare_3895 | -
R05551 | H2O + acrylamide <=> acrylate + NH4(+) | intracellular | 3.5.1.4, 3.5.1.49 | Sare_0864 or Sare_3895 or MetaCyc_GH66_878_MONOMER or MetaCyc_GH66_3941_MONOMER | -
Acrylonitrile aminohydrolase | H(+) + 2 H2O + acrylonitrile <=> H(+) + acrylate + NH4(+) | intracellular | 3.5.5.1, 3.5.5.5, 3.5.5.7 | - | -
acrylamide hydro-lyase | H2O + acrylonitrile <=> acrylamide | intracellular | 4.2.1.66, 4.2.1.84 | - | -